One subsystem of 1622.0 (lanl/friendlyNets), a genome-scale metabolic model of Ligilactobacillus murinus: 3 reactions and 3 genes.
The model file names no subsystems; reactions are grouped by the subsystem or pathway that their identifiers have in BiGG, VMH, KEGG or MetaCyc, so a group may be only a fragment of its pathway.

- UDP-MurNAc + ATP + L-Alanine -> UDP-N-acetylmuramoyl-L-alanine + ADP + Phosphate + H+ in the cytosol. UDP-N-acetylmuramate:L-alanine ligase (ADP-forming) (EC 6.3.2.8), encoded by QIA90675.1.
- D-Glutamate + ATP + UDP-N-acetylmuramoyl-L-alanine -> ADP + Phosphate + H+ + UDP-N-acetylmuramoyl-L-alanyl-D-glutamate in the cytosol. UDP-N-acetylmuramoyl-L-alanine:D-glutamate ligase(ADP-forming) (EC 6.3.2.9), encoded by QIA90005.1.
- L-Glutamate <-> D-Glutamate in the cytosol. glutamate racemase (EC 5.1.1.3), encoded by QIA90335.1.

Genes: QIA90675.1, QIA90005.1, QIA90335.1

Subsystem: D-Glutamine and D-glutamate metabolism